2702.96 (emmamglass/bacterialvaginosis_interactions): Pentose and glucuronate interconversions
Organism: Gardnerella vaginalis
10 reactions and 9 genes.
The model file names no subsystems; reactions are grouped by the subsystem or pathway that their identifiers have in BiGG, VMH, KEGG or MetaCyc, so a group may be only a fragment of its pathway.
The model names genes by KEGG entries, such as pkb:B4V02_20495. These are probably homologs, not this organism's own genes.

1. D-xylose:NADP+ 1-oxidoreductase (rxn15188_c), EC 1.1.1.179
   beta-D-Xylose + NADP <=> D-Xylonolactone + NADPH + H+  (cytosol)
   Genes: pkb:B4V02_20495

2. D-xylose aldose-ketose-isomerase (rxn38835_c), EC 5.3.1.5
   alpha-D-Xylose <=> D-Lyxulose  (cytosol)
   Genes: badl:BADO_0427

3. Xylulokinase (rxn32122_c), EC 2.7.1.17
   ATP + D-Lyxulose <=> D-Xylulose5-phosphate + ADP + H+  (cytosol)
   Genes: bgx:ESN35_08215

4. L-ribulose-5-phosphate 4-epimerase (rxn04082_c), EC 5.1.3.4
   L-ribulose-5-phosphate <=> D-Xylulose5-phosphate  (cytosol)
   Genes: bgx:ESN35_01825

5. ATP:D-ribulose 5-phosphotransferase (rxn15219_c), EC 2.7.1.16
   alpha-D-Ribulose + ATP <=> ADP + H+ + D-Ribulose5-phosphate  (cytosol)
   Genes: lpl:lp_3556

6. 2-Dehydro-3-Deoxy-D-Pentonate Glycolaldehyde-Lyase (Pyruvate-Forming) (rxn01306_c), EC 4.1.2.28
   2-Dehydro-3-deoxy-D-xylonate <=> Glycolaldehyde + Pyruvate  (cytosol)
   Genes: mart:BTR34_16285

7. GALU (rxn38117_c), EC 2.7.7.9
   UTP + Glucose-1-phosphate <=> PPi + UDP-glucose  (cytosol)
   Genes: sij:SCIP_0699

8. L-Arabinose aldose-ketose-isomerase (rxn15245_c), EC 5.3.1.4
   alpha-L-Arabinose <=> L-Ribulose  (cytosol)
   Genes: pdo:PSDT_0307

9. ATP:L-ribulose 5-phosphotransferase (rxn01763_c), EC 2.7.1.16
   L-Ribulose + ATP <=> L-ribulose-5-phosphate + ADP + H+  (cytosol)
   Genes: lpl:lp_3556

10. D-Altronate:NAD+ 3-oxidoreductase (rxn01857_c), EC 1.1.1.58
   D-Altronate + NAD <=> D-Tagaturonate + NADH + H+  (cytosol)
   Genes: sbu:SpiBuddy_3010

Genes: pkb:B4V02_20495, badl:BADO_0427, lpl:lp_3556, bgx:ESN35_08215, mart:BTR34_16285, sij:SCIP_0699, pdo:PSDT_0307, bgx:ESN35_01825, sbu:SpiBuddy_3010